ymn (TelmaAfonso/DeYeast): Reactions with no subsystem (part 1 of 5)
Organism: Saccharomyces cerevisiae S288C
1199 reactions and 683 genes.

- H+ + 1-pyrroline-3-hydroxy-5-carboxylic acid + H2O -> L-4-hydroxyglutamic semialdehyde in the mitochondrion. L-1-pyrroline-3-hydroxy-5-carboxylate spontaneous conversion to L-4-hydroxyglutamate semialdehyde, no gene assigned.
- NAD + L-4-hydroxyglutamic semialdehyde + H2O <-> 2 H+ + NADH + erythro-4-hydroxy-L-glutamic acid in the mitochondrion. L-4-hydroxyglutamate semialdehyde dehydrogenase, encoded by PUT2.
- NAD + 1-pyrroline-3-hydroxy-5-carboxylic acid + 2 H2O <-> H+ + NADH + erythro-4-hydroxy-L-glutamic acid in the mitochondrion. L-1-pyrroline-3-hydroxy-5-carboxylate dehydrogenase, encoded by PUT2.
- 2-oxoglutarate + erythro-4-hydroxy-L-glutamic acid -> 4-hydroxy-2-oxoglutarate + L-glutamate in the mitochondrion. L-erythro-4-hydroxyglutamate:2-oxoglutarate aminotransferase, encoded by AAT1.
- L-isoleucine + 2-oxoglutarate <-> L-glutamate + (S)-3-methyl-2-oxopentanoate in the mitochondrion. isoleucine transaminase, encoded by BAT1.
- (S)-3-methyl-2-oxopentanoate -> 0.230769 fatty acid in the mitochondrion. isa fatty acid, no gene assigned.
- 1-acylglycerophosphocholine + 1.19231 fatty acid <-> phosphatidylcholine + H2O in the mitochondrion. lysophosphatidylcholine acyltransferase, encoded by TAZ1.
- L-aspartate + 2-oxoglutarate <-> oxaloacetate + L-glutamate in the mitochondrion. aspartate transaminase, encoded by AAT1.
- L-alanine + 2-oxoglutarate <-> pyruvate + L-glutamate in the mitochondrion. L-alanine transaminase, encoded by ALT1.
- 2-oxoglutarate + L-leucine <-> 4-methyl-2-oxopentanoate + L-glutamate in the mitochondrion. leucine transaminase, encoded by BAT1.
- L-glutamate + acetyl-CoA -> H+ + CoA + N-acetyl-L-glutamate in the mitochondrion. N-acteylglutamate synthase, encoded by ARG7 or ARG2.
- ATP + N-acetyl-L-glutamate -> ADP + N-acetyl-L-gamma-glutamyl phosphate in the mitochondrion. acetylglutamate kinase, encoded by ARG56.
- H+ + NADPH + N-acetyl-L-gamma-glutamyl phosphate -> NADP(+) + phosphate + 2-acetamido-5-oxopentanoate in the mitochondrion. N-acetyl-g-glutamyl-phosphate reductase, encoded by ARG56.
- L-glutamate + 2-acetamido-5-oxopentanoate -> N(2)-acetyl-L-ornithine + 2-oxoglutarate in the mitochondrion. acteylornithine transaminase, encoded by ARG8.
- 2-oxoglutarate + acetyl-CoA + H2O -> homocitrate + H+ + CoA in the mitochondrion. homocitrate synthase, encoded by LYS21 or LYS20.
- homocitrate <-> but-1-ene-1,2,4-tricarboxylic acid + H2O in the mitochondrion. 2-methylcitrate dehydratase, encoded by LYS4.
- but-1-ene-1,2,4-tricarboxylic acid + H2O <-> homoisocitrate in the mitochondrion. homoacontinate hydratase, encoded by LYS4.
- NAD + homoisocitrate -> CO2 + H+ + 2-oxoadipic acid + NADH in the mitochondrion. homoisocitrate dehydrogenase, encoded by LYS12.
- L-valine + 2-oxoglutarate <-> L-glutamate + 3-methyl-2-oxobutanoate in the mitochondrion. valine transaminase, mitochondiral, encoded by BAT1.
- 5,10-methylenetetrahydrofolate + 3-methyl-2-oxobutanoate + H2O -> THF + 2-dehydropantoate in the mitochondrion. 3-methyl-2-oxobutanoate hydroxymethyltransferase, encoded by ECM31.
- THF + ATP + formate <-> phosphate + ADP + 10-formyl-THF in the mitochondrion. formate-tetrahydrofolate ligase, encoded by MIS1.
- 5,10-methenyl-THF + H2O <-> H+ + 10-formyl-THF in the mitochondrion. methenyltetrahydrifikate cyclohydrolase, encoded by MIS1.
- 10-formyl-THF + Met-tRNA(Met) -> THF + H+ + fMet-tRNA(fMet) in the mitochondrion. methionyl-tRNA formyltransferase, encoded by FMT1.
- THF + L-serine -> 5,10-methylenetetrahydrofolate + L-glycine + H2O in the mitochondrion. glycine hydroxymethyltransferase, encoded by SHM1.
- NADP(+) + 5,10-methylenetetrahydrofolate <-> 5,10-methenyl-THF + NADPH in the mitochondrion. methylenetetrahydrofolate dehydrogenase (NADP), encoded by MIS1.
- 5,10-methenyl-THF + H2O -> 5-formyltetrahydrofolic acid + H+ in the mitochondrion. tetrahydrofolate aminomethyltransferase, encoded by ((GCV3 and GCV1) and LPD1) and GCV2.
- 5-formyltetrahydrofolic acid + ATP -> 5,10-methenyl-THF + phosphate + ADP in the mitochondrion. 5-formethyltetrahydrofolate cyclo-ligase, no gene assigned.
- succinyl-CoA + H+ + L-glycine -> CO2 + CoA + 5-aminolevulinate in the mitochondrion. 5-aminolevulinate synthase, encoded by HEM1.
- lipoamide + H+ + L-glycine -> CO2 + S(8)-aminomethyldihydrolipoamide in the mitochondrion. glycine-cleavage complex (lipoamide), encoded by ((GCV2 and LPD1) and GCV1) and GCV3.
- THF + S(8)-aminomethyldihydrolipoamide -> ammonium + 5,10-methylenetetrahydrofolate + dihydrolipoamide in the mitochondrion. glycine-cleavage system (lipoamide), encoded by ((GCV2 and LPD1) and GCV1) and GCV3.
- NAD + dihydrolipoamide -> lipoamide + H+ + NADH in the mitochondrion. glycine-cleavage complex (lipoamide), encoded by (((GCV1 and GCV3) and GCV2) and LPD1) or ((KGD1 and KGD2) and LPD1).
- lipoamide + H+ + 2-oxoglutarate -> CO2 + S(8)-succinyldihydrolipoamide in the mitochondrion. oxoglutarate dehydrogenase (lipoamide), encoded by (KGD1 and KGD2) and LPD1.
- CoA + S(8)-succinyldihydrolipoamide -> succinyl-CoA + dihydrolipoamide in the mitochondrion. oxoglutarate dehydrogenase (dihydrolipoamide S-succinyltransferase), encoded by (KGD1 and KGD2) and LPD1.
- succinyl-CoA + phosphate + ADP -> succinate + ATP + CoA in the mitochondrion. succinate-CoA ligase (ADP-forming), encoded by LSC2 and LSC1.
- succinate + ubiquinone-6 <-> ubiquinol-6 + fumarate in the mitochondrion. succinate dehydrogenase (ubiquinone-6), encoded by (((SDH3 and SDH4) and SDH2) and SDH1) or (((SDH3 and SDH4) and SDH9) and SDH2).
- fumarate + FADH2 <-> succinate + FAD in the mitochondrion. fumarate reductase, encoded by FRD1.
- succinyl-CoA + acetate <-> succinate + acetyl-CoA in the mitochondrion. succinyl-CoA:acetate CoA transferase, encoded by ACH1.
- (R)-carnitine + acetyl-CoA -> O-acetylcarnitine + CoA in the mitochondrion. carnitine O-aceyltransferase, encoded by CAT2.
- oxaloacetate + acetyl-CoA + H2O -> H+ + citrate + CoA in the mitochondrion. citrate synthase, encoded by CIT1 or CIT3.
- citrate -> cis-aconitate + H2O in the mitochondrion. citrate to cis-aconitate(3-), encoded by ACO1.
- cis-aconitate + H2O -> isocitrate in the mitochondrion. cis-aconitate(3-) to isocitrate, encoded by ACO1.
- NAD + isocitrate -> CO2 + 2-oxoglutarate + NADH in the mitochondrion. isocitrate dehydrogenase (NAD+), encoded by IDH2 and IDH1.
- NADP(+) + isocitrate -> CO2 + NADPH + 2-oxoglutarate in the mitochondrion. isocitrate dehydrogenase, encoded by IDP1.
- cis-aconitate <-> trans-aconitate in the mitochondrion. spontaneous cis-aconitate(3-) to trans-aconitate, no gene assigned.
- acetyl-CoA + H2O -> H+ + CoA + acetate in the mitochondrion. acetyl-CoA hydrolase, encoded by ACH1.
- ATP + CoA + acetate -> diphosphate + AMP + acetyl-CoA in the mitochondrion. acetyl-CoA synthetase, encoded by ACS1.
- 2 acetyl-CoA -> CoA + acetoacetyl-CoA in the mitochondrion. acetyl-CoA C-acetyltransferase, encoded by ERG10.
- acetoacetyl-CoA + acetyl-CoA + H2O -> 3-hydroxy-3-methylglutaryl-CoA + H+ + CoA in the mitochondrion. hydroxymethylglutaryl CoA synthase, encoded by ERG13.
- bicarbonate + ATP + acetyl-CoA -> H+ + phosphate + ADP + malonyl-CoA in the mitochondrion. acetyl-Coa carboxylase, encoded by HFA1.
- malonyl-CoA + acyl-carrier protein -> carboxyacetyl-ACP + CoA in the mitochondrion. malonyl-CoA-ACP transacylase, encoded by ((((ACP1 and CEM1) and HTD2) and ETR1) and OAR1) and MCT1.
- 3 carboxyacetyl-ACP + 9 H+ + 6 NADPH + acetyl-ACP -> 6 NADP(+) + 3 CO2 + octanoyl-ACP + 3 acyl-carrier protein + 3 H2O in the mitochondrion. fatty acyl-ACP synthase (n-C8:0ACP), lumped reaction, encoded by ((((ACP1 and CEM1) and HTD2) and ETR1) and OAR1) and MCT1.
- acetaldehyde + NADP(+) + H2O -> 2 H+ + NADPH + acetate in the mitochondrion. aldehyde dehydrogenase (acetylaldehyde, NADP), encoded by ALD5 or ALD4.
- NADP(+) + indol-3-ylacetaldehyde + H2O -> 2 H+ + NADPH + indole-3-acetate in the mitochondrion. aldehyde dehydrogenase (indole-3-acetaldehyde, NADP), encoded by ALD5 or ALD4.
- NADP(+) + (S)-malate -> CO2 + pyruvate + NADPH in the mitochondrion. malic enzyme (NADP), encoded by MAE1.
- H+ + 2 pyruvate -> CO2 + 2-acetyllactic acid in the mitochondrion. acetolactate synthase, encoded by ILV2 or (ILV6 and ILV2).
- H+ + 2-acetyllactic acid + NADPH -> NADP(+) + (R)-2,3-dihydroxy-3-methylbutanoate in the mitochondrion. acetohydroxy acid isomeroreductase, encoded by ILV5.
- (R)-2,3-dihydroxy-3-methylbutanoate -> 3-methyl-2-oxobutanoate + H2O in the mitochondrion. dihydroxy-acid dehydratase (2,3-dihydroxy-3-methylbutanoate), encoded by ILV3.
- 3-methyl-2-oxobutanoate + acetyl-CoA + H2O -> 2-isopropylmalate + H+ + CoA in the mitochondrion. 2-isopropylmalate synthase, encoded by LEU4.
- 2-oxobutanoate + H+ + pyruvate -> CO2 + (S)-2-acetyl-2-hydroxybutanoate in the mitochondrion. 2-aceto-2-hydroxybutanoate synthase, encoded by ILV2 or (ILV6 and ILV2).
- H+ + NADPH + (S)-2-acetyl-2-hydroxybutanoate -> NADP(+) + (2R,3R)-2,3-dihydroxy-3-methylpentanoate in the mitochondrion. ketol-acid reductoisomerase (2-aceto-2-hydroxybutanoate), encoded by ILV5.
- (2R,3R)-2,3-dihydroxy-3-methylpentanoate -> (S)-3-methyl-2-oxopentanoate + H2O in the mitochondrion. dihydroxy-acid dehydratase (2,3-dihydroxy-3-methylpentanoate), encoded by ILV3.
- pyruvate + NAD + CoA -> CO2 + NADH + acetyl-CoA in the mitochondrion. pyruvate dehydrogenase, encoded by (((PDB1 and PDA1) and LPD1) and PDX1) and LAT1.
- acyl-carrier protein + acetyl-CoA -> acetyl-ACP + CoA in the mitochondrion. acetyl-CoA ACP transacylase, encoded by ((((ACP1 and CEM1) and HTD2) and ETR1) and OAR1) and MCT1.
- carboxyacetyl-ACP + 3 H+ + 2 NADPH + octanoyl-ACP -> 2 NADP(+) + CO2 + acyl-carrier protein + H2O + decanoyl-ACP in the mitochondrion. fatty-acyl-ACP synthase (n-C10:0ACP), encoded by ((((ACP1 and CEM1) and HTD2) and ETR1) and OAR1) and MCT1.
- carboxyacetyl-ACP + 3 H+ + 2 NADPH + decanoyl-ACP -> 2 NADP(+) + CO2 + lauroyl-ACP + acyl-carrier protein + H2O in the mitochondrion. fatty-acyl-ACP synthase (n-C12:0ACP), encoded by ((((ACP1 and CEM1) and HTD2) and ETR1) and OAR1) and MCT1.
- carboxyacetyl-ACP + 3 H+ + 2 NADPH + lauroyl-ACP -> myristoyl-ACP + 2 NADP(+) + CO2 + acyl-carrier protein + H2O in the mitochondrion. fatty-acyl-ACP synthase (n-C14:0ACP), encoded by ((((ACP1 and CEM1) and HTD2) and ETR1) and OAR1) and MCT1.
- carboxyacetyl-ACP + myristoyl-ACP + 3 H+ + 2 NADPH -> 2 NADP(+) + CO2 + palmitoyl-ACP + acyl-carrier protein + H2O in the mitochondrion. fatty-acyl-ACP synthase (n-C16:0ACP), encoded by ((((ACP1 and CEM1) and HTD2) and ETR1) and OAR1) and MCT1.
- carboxyacetyl-ACP + 4 H+ + 3 NADPH + palmitoyl-ACP + oxygen -> 3 NADP(+) + CO2 + acyl-carrier protein + cis-vaccenoyl-ACP + 3 H2O in the mitochondrion. fatty-acyl-ACP synthase (n-C18:1ACP), encoded by ((((ACP1 and CEM1) and HTD2) and ETR1) and OAR1) and MCT1.
- carboxyacetyl-ACP + 5 H+ + 4 NADPH + palmitoyl-ACP + 2 oxygen -> 4 NADP(+) + CO2 + octadec-9-ynoyl-ACP + acyl-carrier protein + 5 H2O in the mitochondrion. fatty-acyl-ACP synthase (n-C18:2ACP), encoded by ((((ACP1 and CEM1) and HTD2) and ETR1) and OAR1) and MCT1.
- carboxyacetyl-ACP + 3 H+ + 2 NADPH + palmitoyl-ACP -> 2 NADP(+) + CO2 + stearoyl-ACP + acyl-carrier protein + H2O in the mitochondrion. fatty-acyl-ACP synthase (n-C18:0ACP), encoded by ((((ACP1 and CEM1) and HTD2) and ETR1) and OAR1) and MCT1.
- carboxyacetyl-ACP + myristoyl-ACP + 4 H+ + 3 NADPH + oxygen -> 3 NADP(+) + cis-palmitoleoyl-ACP + CO2 + acyl-carrier protein + 3 H2O in the mitochondrion. fatty-acyl-ACP synthase (n-C16:1ACP), encoded by ((((ACP1 and CEM1) and HTD2) and ETR1) and OAR1) and MCT1.
- carboxyacetyl-ACP + 4 H+ + 3 NADPH + lauroyl-ACP + oxygen -> 3 NADP(+) + (Z)-tetradec-7-enoyl-ACP + CO2 + acyl-carrier protein + 3 H2O in the mitochondrion. fatty-acyl-ACP synthase (n-C14:1ACP), encoded by ((((ACP1 and CEM1) and HTD2) and ETR1) and OAR1) and MCT1.
- fumarate + H2O <-> (S)-malate in the mitochondrion. fumarase, encoded by FUM1.
- NAD + (S)-malate <-> oxaloacetate + H+ + NADH in the mitochondrion. malate dehydrogenase, encoded by MDH1.
- oxaloacetate + propionyl-CoA + H2O -> H+ + CoA + 2-methylcitrate in the mitochondrion. 2-methylcitrate synthase, encoded by CIT3.
- 2-methylcitrate <-> (2S,3R)-3-hydroxybutane-1,2,3-tricarboxylic acid in the mitochondrion. aconitase, encoded by PDH1.
- (2S,3R)-3-hydroxybutane-1,2,3-tricarboxylic acid -> succinate + pyruvate in the mitochondrion. methylisocitrate lyase, encoded by ICL2.
- THF + NAD + L-glycine -> CO2 + ammonium + 5,10-methylenetetrahydrofolate + NADH in the mitochondrion. glycine cleavage system, encoded by ((GCV2 and LPD1) and GCV1) and GCV3.
- H+ + lipoylprotein + L-glycine -> CO2 + S(8)-aminomethyldihydrolipoylprotein in the mitochondrion. glycine-cleavage complex (lipoylprotein), encoded by ((GCV2 and LPD1) and GCV1) and GCV3.
- THF + H+ + S(8)-aminomethyldihydrolipoylprotein -> ammonium + dihydrolipoylprotein + 5,10-methylenetetrahydrofolate in the mitochondrion. glycine-cleavage complex (lipoylprotein), encoded by ((GCV2 and LPD1) and GCV1) and GCV3.
- dihydrolipoylprotein + NAD -> H+ + lipoylprotein + NADH in the mitochondrion. glycine-cleavage complex (lipoylprotein), encoded by ((GCV2 and LPD1) and GCV1) and GCV3.
- N(2)-acetyl-L-ornithine + L-glutamate -> N-acetyl-L-glutamate + ornithine in the mitochondrion. ornithine transacetylase, encoded by ARG7.
- L-glutamate + ATP + tRNA(Glu), mitchondrial -> Glu-tRNA(Glu) + diphosphate + AMP in the mitochondrion. glutamyl-tRNA synthetase, encoded by MSE1.
- 1-pyrroline-5-carboxylate + NAD + 2 H2O <-> H+ + L-glutamate + NADH in the mitochondrion. 1-pyrroline-5-carboxylate dehydrogenase, encoded by PUT2.
- allantoin + H2O <-> allantoate + H+ in the cytoplasm. allantoinase, reaction, encoded by DAL1.
- allantoate + H2O <-> urea + ureidoglycolic acid in the cytoplasm. allantoate amidinohydrolase, encoded by DAL2.
- urea + ATP + bicarbonate -> urea-1-carboxylic acid + H+ + ADP + phosphate in the cytoplasm. urea carboxylase, encoded by DUR12.
- urea-1-carboxylic acid + 3 H+ + H2O -> 2 CO2 + 2 ammonium in the cytoplasm. allophanate hydrolase, encoded by DUR12.
- 2 H+ + H2O + ureidoglycolic acid -> glyoxylate + CO2 + 2 ammonium in the cytoplasm. ureidoglycolate hydrolase, encoded by DAL3.
- L-alanine + glyoxylate -> L-glycine + pyruvate in the cytoplasm. alanine glyoxylate aminotransferase, encoded by AGX1.
- L-glycine + H+ + O-acetyl-L-homoserine + L-cysteine + D-xylulose 5-phosphate -> pyruvate + 4-methyl-5-(2-phosphonooxyethyl)thiazole + gamma-aminobutyrate + acetate + CO2 + ammonium + 3 H2O in the cytoplasm. thiazole phosphate synthesis (xylulose 5-phosphate), no gene assigned.
- 4-methyl-5-(2-phosphonooxyethyl)thiazole + H+ + 4-amino-2-methyl-5-diphosphomethylpyrimidine -> diphosphate + TMP in the cytoplasm. thiamine-phosphate diphosphorylase, encoded by THI6.
- TMP + H2O -> thiamine + phosphate in the cytoplasm. thiamin phosphatase, no gene assigned.
- thiamine + H2O -> 4-amino-5-hydroxymethyl-2-methylpyrimidine + H+ + 5-(2-hydroxyethyl)-4-methylthiazole in the cytoplasm. thiaminase, no gene assigned.
- 4-amino-5-hydroxymethyl-2-methylpyrimidine + ATP -> H+ + 4-amino-2-methyl-5-phosphomethylpyrimidine + ADP in the cytoplasm. hydroxymethylpyrimidine kinase (ATP), encoded by (THI21 or THI22) or THI20.
- 4-amino-2-methyl-5-phosphomethylpyrimidine + ATP -> ADP + 4-amino-2-methyl-5-diphosphomethylpyrimidine in the cytoplasm. phosphomethylpyrimidine kinase, encoded by (THI21 or THI22) or THI20.
- 5-(2-hydroxyethyl)-4-methylthiazole + ATP -> 4-methyl-5-(2-phosphonooxyethyl)thiazole + H+ + ADP in the cytoplasm. hydroxyethylthiazole kinase, encoded by THI6.
- thiamine + ATP -> H+ + TDP + AMP in the cytoplasm. thiamine diphosphokinase, encoded by THI80.
- TDP + ATP -> ADP + TTP in the cytoplasm. thiamine-diphosphate kinase, encoded by THI80.
- TMP + ATP -> TDP + ADP in the cytoplasm. thiamine-phosphate kinase, no gene assigned.
- acetate + ATP + CoA -> acetyl-CoA + diphosphate + AMP in the cytoplasm. acetyl-CoA synthetase, encoded by ACS1 or ACS2.
- acetyl-CoA + 2-methylbutanol -> 2-methylbutyl acetate + CoA in the cytoplasm. alcohol acetyltransferase (2-methylbutanol), encoded by ATF2 or ATF1.
- acetyl-CoA + ethanol -> CoA + ethyl acetate in the cytoplasm. alcohol acetyltransferase (ethanol), encoded by ATF2 or ATF1.
- H2O + ethyl acetate -> H+ + acetate + ethanol in the cytoplasm. ethyl acetate-hydrolyzing esterase, encoded by IAH1.
- ethanol + NAD -> NADH + acetaldehyde + H+ in the cytoplasm. alcohol dehydrogenase (ethanol to acetaldehyde), encoded by ADH2.
- NADP(+) + acetaldehyde + H2O -> NADPH + 2 H+ + acetate in the cytoplasm. aldehyde dehydrogenase (acetaldehyde, NADP), encoded by ALD6.
- NADH + acetaldehyde + H+ -> ethanol + NAD in the cytoplasm. alcohol dehydrogenase, (acetaldehyde to ethanol), encoded by ADH1 or ADH5.
- acetaldehyde + NAD + H2O -> NADH + H+ + acetate in the cytoplasm. acetaldehyde dehydrogenase, encoded by ALD2.
- 2 acetaldehyde -> (R)-acetoin in the cytoplasm. acetaldehyde condensation, encoded by (PDC5 or PDC6) or PDC1.
- (R,R)-2,3-butanediol + NAD <-> NADH + H+ + (R)-acetoin in the cytoplasm. (R,R)-butanediol dehydrogenase, encoded by BDH1.
- acetaldehyde + pyruvate + H+ -> (R)-acetoin + CO2 in the cytoplasm. pyruvate decarboxylase (acetoin-forming), encoded by (PDC5 or PDC6) or PDC1.
- 2-phenylethanol + acetyl-CoA -> CoA + phenethyl acetate in the cytoplasm. alcohol acetyltransferase (phenylethanol alcohol), encoded by ATF2 or ATF1.
- acetyl-CoA + isoamylol -> CoA + isoamyl acetate in the cytoplasm. alcohol acetyltransferase (isoamyl alcohol), encoded by ATF2 or ATF1.
- H2O + isoamyl acetate -> H+ + acetate + isoamylol in the cytoplasm. isoamyl acetate-hydrolyzing esterase, encoded by IAH1.
- acetyl-CoA + isobutanol -> isobutyl acetate + CoA in the cytoplasm. alcohol acetyltransferase (isobutyl alcohol), encoded by ATF2 or ATF1.
- isobutyl acetate + H2O -> H+ + isobutanol + acetate in the cytoplasm. isobutyl acetate-hydrolyzing esterase, encoded by IAH1.
- acetyl-CoA + (R)-carnitine -> O-acetylcarnitine + CoA in the cytoplasm. carnitine O-acetyltransferase, encoded by YAT2 or YAT1.
- acetyl-CoA + spermidine -> N(1)-acetylspermidine + H+ + CoA in the cytoplasm. spermidine acetyltransferase, no gene assigned.
- N(1)-acetylspermidine + oxygen + H2O -> hydrogen peroxide + N-acetylputrescine + 3-aminopropanal in the cytoplasm. polyamine oxidase, encoded by FMS1.
- NAD + H2O + 3-aminopropanal -> NADH + 2 H+ + beta-alanine in the cytoplasm. aldehyde dehydrogenase (3-aminopropanal, NAD), encoded by ALD3 or ALD2.
- ATP + beta-alanine + (R)-pantoate -> H+ + diphosphate + (R)-pantothenate + AMP in the cytoplasm. pantothenate synthase, encoded by PAN6.
- ATP + (R)-pantothenate -> H+ + (R)-4'-phosphopantothenic acid + ADP in the cytoplasm. pantothenate kinase, encoded by CAB1.
- (R)-4'-phosphopantothenic acid + L-cysteine + CTP -> H+ + diphosphate + CMP + N-[(R)-4-phosphonopantothenoyl]-L-cysteine in the cytoplasm. phosphopantothenate-cysteine ligase, encoded by CAB2.
- H+ + N-[(R)-4-phosphonopantothenoyl]-L-cysteine -> pantetheine 4'-phosphate + CO2 in the cytoplasm. phosphopantothenoylcysteine decarboxylase, encoded by ((CAB3 or (CAB3 and SIS2)) or (CAB3 and VHS3)) or ((CAB3 and SIS2) and VHS3).
- H+ + pantetheine 4'-phosphate + ATP -> diphosphate + 3'-dephospho-CoA in the cytoplasm. pantetheine-phosphate adenylyltransferase, encoded by CAB4.
- ATP + 3'-dephospho-CoA -> H+ + ADP + CoA in the cytoplasm. dephospho-CoA kinase, no gene assigned.
- spermine + acetyl-CoA -> N(1)-acetylspermine + H+ + CoA in the cytoplasm. diamine transaminase, no gene assigned.
- N(1)-acetylspermine + oxygen + H2O -> N(1)-acetylspermidine + hydrogen peroxide + 3-aminopropanal in the cytoplasm. poylamine oxidase, encoded by FMS1.
- acetyl-CoA + alpha-D-glucosamine 6-phosphate <-> H+ + N-acetyl-D-glucosamine 6-phosphate + CoA in the cytoplasm. N-acetylglucosamine-6-phosphate synthase, encoded by GNA1.
- N-acetyl-D-glucosamine 6-phosphate <-> N-acetyl-alpha-D-glucosamine 1-phosphate in the cytoplasm. phosphoacetylglucosamine mutase, encoded by PCM1.
- H+ + UTP + N-acetyl-alpha-D-glucosamine 1-phosphate <-> diphosphate + UDP-N-acetyl-alpha-D-glucosamine in the cytoplasm. UDP-N-acetylglucosamine diphosphorylase, encoded by QRI1.
- UDP-N-acetyl-alpha-D-glucosamine -> H+ + UDP + chitin in the cytoplasm. chitin synthase, encoded by (CHS2 or CHS1) or CHS3.
- 0.5185 glycogen [cytoplasm] + 0.0447 CMP [cytoplasm] + 0.1054 Gln-tRNA(Gln) [cytoplasm] + 0.2904 Gly-tRNA(Gly) [cytoplasm] + 0.0066 Cys-tRNA(Cys) [cytoplasm] + 1e-06 chitin [cytoplasm] + 0.0284 Trp-tRNA(Trp) [cytoplasm] + 0.0024 dGMP [cytoplasm] + 0.0599 UMP [cytoplasm] + 0.046 GMP [cytoplasm] + 0.1017 Asn-tRNA(Asn) [cytoplasm] + 0.2862 Lys-tRNA(Lys) [cytoplasm] + 0.0024 dCMP [cytoplasm] + 0.0234 trehalose [cytoplasm] + 0.0507 Met-tRNA(Met) [cytoplasm] + 0.046 AMP [cytoplasm] + 0.2975 Asp-tRNA(Asp) [cytoplasm] + 0.1607 Arg-tRNA(Arg) [cytoplasm] + 1.1348 (1->3)-beta-D-glucan [cytoplasm] + 0.1854 Ser-tRNA(Ser) [cytoplasm] + 0.3018 Glu-tRNA(Glu) [cytoplasm] + 0.2646 Val-tRNA(Val) [cytoplasm] + 0.0663 His-tRNA(His) [cytoplasm] + 0.2964 Leu-tRNA(Leu) [cytoplasm] + 59.276 ATP [cytoplasm] + 59.276 H2O [cytoplasm] + 0.1339 Phe-tRNA(Phe) [cytoplasm] + 0.1914 Thr-tRNA(Thr) [cytoplasm] + 0.1927 Ile-tRNA(Ile) [cytoplasm] + 1.1348 (1->6)-beta-D-glucan [cell envelope] + 0.00099 riboflavin [cytoplasm] + 1e-06 heme a [mitochondrion] + 0.4588 Ala-tRNA(Ala) [cytoplasm] + 0.02 sulphate [cytoplasm] + lipid [cytoplasm] + 0.0036 dAMP [cytoplasm] + 0.102 Tyr-tRNA(Tyr) [cytoplasm] + 0.1647 Pro-tRNA(Pro) [cytoplasm] + 0.8079 mannan [cytoplasm] + 0.0036 dTMP [cytoplasm] -> 0.1647 tRNA(Pro), cytoplasmic [cytoplasm] + 0.1607 tRNA(Arg), cytoplasmic [cytoplasm] + 0.0284 tRNA(Trp), cytoplasmic [cytoplasm] + 0.1927 tRNA(Ile), cytoplasmic [cytoplasm] + 0.4588 tRNA(Ala), cytoplasmic [cytoplasm] + 0.2646 tRNA(Val), cytoplasmic [cytoplasm] + 59.276 ADP [cytoplasm] + 0.1854 tRNA(Ser), cytoplasmic [cytoplasm] + biomass [cytoplasm] + 0.102 tRNA(Tyr), cytoplasmic [cytoplasm] + 0.1054 tRNA(Gln), cytoplasmic [cytoplasm] + 58.7 phosphate [cytoplasm] + 0.1339 tRNA(Phe), cytoplasmic [cytoplasm] + 0.2964 tRNA(Leu), cytoplasmic [cytoplasm] + 0.0066 tRNA(Cys), cytoplasmic [cytoplasm] + 0.1914 tRNA(Thr), cytoplasmic [cytoplasm] + 59.305 H+ [cytoplasm] + 0.2975 tRNA(Asp), cytoplasmic [cytoplasm] + 0.2904 tRNA(Gly), cytoplasmic [cytoplasm] + 0.1017 tRNA(Asn), cytoplasmic [cytoplasm] + 0.2862 tRNA(Lys), cytoplasmic [cytoplasm] + 0.0507 tRNA(Met), cytoplasmic [cytoplasm] + 0.0663 tRNA(His), cytoplasmic [cytoplasm] + 0.3018 tRNA(Glu), cytoplasmic [cytoplasm]. yeast 8 biomass pseudoreaction, no gene assigned.
- L-alanine + tRNA(Ala), cytoplasmic + ATP -> diphosphate + Ala-tRNA(Ala) + AMP in the cytoplasm. alanyl-tRNA synthetase, encoded by ALA1.
- 0.5185 glycogen [cytoplasm] + 0.0447 CMP [cytoplasm] + 0.1054 Gln-tRNA(Gln) [cytoplasm] + 0.2904 Gly-tRNA(Gly) [cytoplasm] + 0.0066 Cys-tRNA(Cys) [cytoplasm] + 0.0284 Trp-tRNA(Trp) [cytoplasm] + 0.0024 dGMP [cytoplasm] + 0.0599 UMP [cytoplasm] + 0.046 GMP [cytoplasm] + 0.1017 Asn-tRNA(Asn) [cytoplasm] + 0.2862 Lys-tRNA(Lys) [cytoplasm] + 0.0024 dCMP [cytoplasm] + 0.0234 trehalose [cytoplasm] + 0.0507 Met-tRNA(Met) [cytoplasm] + 0.046 AMP [cytoplasm] + 0.2975 Asp-tRNA(Asp) [cytoplasm] + 0.1607 Arg-tRNA(Arg) [cytoplasm] + 1.1348 (1->3)-beta-D-glucan [cytoplasm] + 0.1854 Ser-tRNA(Ser) [cytoplasm] + 0.2646 Val-tRNA(Val) [cytoplasm] + 0.3018 Glu-tRNA(Glu) [cytoplasm] + 0.0663 His-tRNA(His) [cytoplasm] + 0.2964 Leu-tRNA(Leu) [cytoplasm] + 59.276 ATP [cytoplasm] + 59.276 H2O [cytoplasm] + 0.1339 Phe-tRNA(Phe) [cytoplasm] + 0.1914 Thr-tRNA(Thr) [cytoplasm] + 0.1927 Ile-tRNA(Ile) [cytoplasm] + 1.1348 (1->6)-beta-D-glucan [cell envelope] + 0.00099 riboflavin [cytoplasm] + 0.4588 Ala-tRNA(Ala) [cytoplasm] + 0.02 sulphate [cytoplasm] + lipid [cytoplasm] + 0.0036 dAMP [cytoplasm] + 0.102 Tyr-tRNA(Tyr) [cytoplasm] + 0.1647 Pro-tRNA(Pro) [cytoplasm] + 0.8079 mannan [cytoplasm] + 0.0036 dTMP [cytoplasm] -> 0.1647 tRNA(Pro), cytoplasmic [cytoplasm] + 0.1607 tRNA(Arg), cytoplasmic [cytoplasm] + 0.0284 tRNA(Trp), cytoplasmic [cytoplasm] + 0.1927 tRNA(Ile), cytoplasmic [cytoplasm] + 0.4588 tRNA(Ala), cytoplasmic [cytoplasm] + 0.2646 tRNA(Val), cytoplasmic [cytoplasm] + 59.276 ADP [cytoplasm] + 0.1854 tRNA(Ser), cytoplasmic [cytoplasm] + biomass [cytoplasm] + 0.102 tRNA(Tyr), cytoplasmic [cytoplasm] + 0.1054 tRNA(Gln), cytoplasmic [cytoplasm] + 58.7 phosphate [cytoplasm] + 0.1339 tRNA(Phe), cytoplasmic [cytoplasm] + 0.2964 tRNA(Leu), cytoplasmic [cytoplasm] + 0.0066 tRNA(Cys), cytoplasmic [cytoplasm] + 0.1914 tRNA(Thr), cytoplasmic [cytoplasm] + 59.305 H+ [cytoplasm] + 0.2975 tRNA(Asp), cytoplasmic [cytoplasm] + 0.2904 tRNA(Gly), cytoplasmic [cytoplasm] + 0.1017 tRNA(Asn), cytoplasmic [cytoplasm] + 0.2862 tRNA(Lys), cytoplasmic [cytoplasm] + 0.0507 tRNA(Met), cytoplasmic [cytoplasm] + 0.0663 tRNA(His), cytoplasmic [cytoplasm] + 0.3018 tRNA(Glu), cytoplasmic [cytoplasm]. yeast 6 biomass pseudoreaction, no gene assigned.
- tRNA(Arg), cytoplasmic + ATP + L-arginine -> diphosphate + AMP + Arg-tRNA(Arg) in the cytoplasm. arginyl-tRNA synthetase, encoded by YDR341C.
- L-asparagine + tRNA(Asn), cytoplasmic + ATP -> diphosphate + Asn-tRNA(Asn) + AMP in the cytoplasm. Asparaginyl-tRNA synthetase, encoded by DED81.
- tRNA(Asp), cytoplasmic + L-aspartate + ATP -> diphosphate + Asp-tRNA(Asp) + AMP in the cytoplasm. Aspartyl-tRNA synthetase, encoded by DPS1.
- L-cysteine + ATP + tRNA(Cys), cytoplasmic -> diphosphate + Cys-tRNA(Cys) + AMP in the cytoplasm. cysteinyl-tRNA synthetase, encoded by CRS1.
- ATP + L-glutamine + tRNA(Gln), cytoplasmic -> diphosphate + Gln-tRNA(Gln) + AMP in the cytoplasm. glutaminyl-tRNA synthetase, encoded by GLN4.
- ATP + tRNA(Glu), cytoplasmic + L-glutamate -> Glu-tRNA(Glu) + diphosphate + AMP in the cytoplasm. glutamyl-tRNA synthetase, encoded by GUS1.
- L-glycine + tRNA(Gly), cytoplasmic + ATP -> diphosphate + Gly-tRNA(Gly) + AMP in the cytoplasm. glycyl-tRNA synthetase, encoded by GRS2 or GRS1.
- L-histidine + ATP + tRNA(His), cytoplasmic -> diphosphate + His-tRNA(His) + AMP in the cytoplasm. histidyl-tRNA synthetase, encoded by HTS1.
- L-isoleucine + tRNA(Ile), cytoplasmic + ATP -> Ile-tRNA(Ile) + diphosphate + AMP in the cytoplasm. isoleucyl-tRNA synthetase, encoded by ILS1.
- L-leucine + ATP + tRNA(Leu), cytoplasmic -> diphosphate + Leu-tRNA(Leu) + AMP in the cytoplasm. leucyl-tRNA synthetase, encoded by CDC60.
- L-lysine + tRNA(Lys), cytoplasmic + ATP -> diphosphate + Lys-tRNA(Lys) + AMP in the cytoplasm. lysyl-tRNA synthetase, encoded by KRS1.
- L-methionine + tRNA(Met), cytoplasmic + ATP -> diphosphate + Met-tRNA(Met) + AMP in the cytoplasm. methionyl-tRNA synthetase, encoded by MES1.
- L-phenylalanine + ATP + tRNA(Phe), cytoplasmic -> diphosphate + Phe-tRNA(Phe) + AMP in the cytoplasm. phenylalanyl-tRNA synthetase, encoded by FRS1 and FRS2.
- tRNA(Pro), cytoplasmic + L-proline + ATP -> H+ + diphosphate + Pro-tRNA(Pro) + AMP in the cytoplasm. prolyl-tRNA synthetase, encoded by YHR020W.
- L-serine + tRNA(Ser), cytoplasmic + ATP -> Ser-tRNA(Ser) + diphosphate + AMP in the cytoplasm. seryl-tRNA synthetase, encoded by DIA4 or SES1.
- tRNA(Thr), cytoplasmic + L-threonine + ATP -> diphosphate + Thr-tRNA(Thr) + AMP in the cytoplasm. threonyl-tRNA synthetase, encoded by THS1.
- L-tryptophan + tRNA(Trp), cytoplasmic + ATP -> Trp-tRNA(Trp) + diphosphate + AMP in the cytoplasm. tryptophanyl-tRNA synthetase, encoded by WRS1.
- L-tyrosine + ATP + tRNA(Tyr), cytoplasmic -> diphosphate + Tyr-tRNA(Tyr) + AMP in the cytoplasm. tyrosyl-tRNA synthetase, encoded by TYS1.
- tRNA(Val), cytoplasmic + ATP + L-valine -> Val-tRNA(Val) + diphosphate + AMP in the cytoplasm. valyl-tRNA synthetase, encoded by VAS1.
- acetyl-CoA + glyoxylate + H2O -> H+ + (S)-malate + CoA in the cytoplasm. malate synthase, encoded by MLS1 or DAL7.
- (S)-malate + NAD <-> NADH + H+ + oxaloacetate in the cytoplasm. malate dehydrogenase, cytoplasmic, encoded by MDH2.
- 2-oxoglutarate + L-aspartate <-> oxaloacetate + L-glutamate in the cytoplasm. aspartate transaminase, encoded by AAT2.
- 2-oxoglutarate + L-isoleucine <-> (S)-3-methyl-2-oxopentanoate + L-glutamate in the cytoplasm. isoleucine transaminase, encoded by BAT2.
- H+ + (S)-3-methyl-2-oxopentanoate -> CO2 + 2-methylbutanal in the cytoplasm. 3-methyl-2-oxopentanoate decarboxylase, encoded by ((PDC5 or THI3) or PDC6) or PDC1.
- NADPH + H+ + 2-methylbutanal -> NADP(+) + 2-methylbutanol in the cytoplasm. aldehyde dehydrogenase (2-methylbutanol, NADP), encoded by (ADH7 or YPR1) or ADH6.
- NADP(+) + indol-3-ylacetaldehyde + H2O -> NADPH + 2 H+ + indole-3-acetate in the cytoplasm. aldehyde dehydrogenase (indole-3-acetaldehyde, NADP), encoded by ALD6.
- NADP(+) + zymosterol intermediate 1c -> NADPH + H+ + CO2 + zymosterol intermediate 2 in the cytoplasm. C-3 sterol dehydrogenase, encoded by ERG26.
- NADPH + H+ + zymosterol intermediate 2 -> NADP(+) + zymosterol in the cytoplasm. C-3 sterol keto reductase (zymosterol), encoded by ERG27.
- NADP(+) + isocitrate -> 2-oxoglutarate + NADPH + CO2 in the cytoplasm. isocitrate dehydrogenase (NADP), encoded by IDP2.
- 2-oxoglutarate + erythro-4-hydroxy-L-glutamic acid -> 4-hydroxy-2-oxoglutarate + L-glutamate in the cytoplasm. L-erythro-4-hydroxyglutamate:2-oxoglutarate aminotransferase, encoded by AAT2.
- 2-oxoglutarate + L-leucine <-> 4-methyl-2-oxopentanoate + L-glutamate in the cytoplasm. leucine transaminase, encoded by BAT2.
- 4-methyl-2-oxopentanoate + H+ -> CO2 + 3-methylbutanal in the cytoplasm. 4-methyl-2-oxopentanoate decarboxylase, encoded by THI3.
- NADH + H+ + 3-methylbutanal -> NAD + isoamylol in the cytoplasm. aldehyde dehydrogenase (isoamyl alcohol, NAD), encoded by (ADH1 or ADH5) or SFA1.
- NADPH + H+ + 3-methylbutanal -> NADP(+) + isoamylol in the cytoplasm. aldehyde dehydrogenase (isoamyl alcohol, NADP), encoded by ADH7 or ADH6.
- NADP(+) + L-allothreonine <-> NADPH + H+ + L-2-amino-3-oxobutanoate in the cytoplasm. L-allo-threonine dehydrogenase, encoded by ORA1.
- H+ + L-2-amino-3-oxobutanoate -> aminoacetone + CO2 in the cytoplasm. L-2-amino-3-oxobutanoate decarboxylation (spontaneous), no gene assigned.
- oxygen + aminoacetone + H2O -> hydrogen peroxide + methylglyoxal + ammonium in the cytoplasm. Aminoacetone:oxygen oxidoreductase(deaminating)(flavin-containing), no gene assigned.
- NADPH + H+ + methylglyoxal -> NADP(+) + (S)-lactaldehyde in the cytoplasm. L-lactaldehyde:NADP+ 1-oxidoreductase, encoded by GRE3 or GRE2.
- NAD + H2O + (S)-lactaldehyde -> NADH + (S)-lactate + 2 H+ in the cytoplasm. lactaldehyde dehydrogenase, no gene assigned.
- NADP(+) + L-serine -> NADPH + L-alpha-formylglycine + H+ in the cytoplasm. L-serine dehydrogenase, encoded by ORA1.
- NADP(+) + 5,10-methylenetetrahydrofolate <-> NADPH + 5,10-methenyl-THF in the cytoplasm. methylenetetrahydrofolate dehydrogenase (NADP), encoded by ADE3.
- 5,10-methenyl-THF + H2O <-> 10-formyl-THF + H+ in the cytoplasm. methenyltetrahydrofolate cyclohydrolase, encoded by ADE3.
- 10-formyl-THF + L-tyrosine -> N-formyl-L-tyrosine + H+ + THF in the cytoplasm. L-tyrosine N-formyltransferase, encoded by DIT1.
- 2 N-formyl-L-tyrosine + NADPH + H+ -> NADP(+) + N,N'-diformyldityrosine in the cytoplasm. N-formyltyrosine oxidase, encoded by DIT2 and DIT1.
- D-arabinose + NADP(+) -> NADPH + H+ + D-arabinono-1,4-lactone in the cytoplasm. D-arabinose 1-dehydrogenase (NADP), encoded by ARA1.
- oxygen + D-arabinono-1,4-lactone <-> hydrogen peroxide + dehydro-D-arabinono-1,4-lactone in the cytoplasm. D-arabinono-1,4-lactone oxidase, encoded by ALO1.
- NADP(+) + succinic semialdehyde + H2O -> NADPH + 2 H+ + succinate in the cytoplasm. succinate-semialdehyde dehydrogenase (NADP), encoded by UGA2.
- O-succinyl-L-homoserine + L-cysteine <-> L-cystathionine + H+ + succinate in the cytoplasm. O-succinylhomoserine lyase (L-cysteine), encoded by CYS3.
- L-cystathionine + H2O -> L-cysteine + ammonium + 2-oxobutanoate in the cytoplasm. cystathionine g-lyase, encoded by CYS3.
- L-glycine + H+ + O-acetyl-L-homoserine + L-cysteine + ribose-5-phosphate -> pyruvate + 4-methyl-5-(2-phosphonooxyethyl)thiazole + gamma-aminobutyrate + acetate + CO2 + ammonium + 3 H2O in the cytoplasm. thiazole phosphate synthesis (ribose 5-phosphate), no gene assigned.
- 2-oxoglutarate + gamma-aminobutyrate -> succinic semialdehyde + L-glutamate in the cytoplasm. 4-aminobutyrate transaminase, encoded by UGA1.
- 7,8-dihydropteroate + ATP + L-glutamate -> H+ + ADP + phosphate + dihydrofolic acid in the cytoplasm. dihydrofolate synthase, encoded by FOL3.
- NADPH + H+ + dihydrofolic acid -> NADP(+) + THF in the cytoplasm. dihydrofolate reductase, encoded by DFR1.
- NADP(+) + D-glucose 6-phosphate -> NADPH + H+ + 6-O-phosphono-D-glucono-1,5-lactone in the cytoplasm. glucose 6-phosphate dehydrogenase, encoded by ZWF1.
- 6-O-phosphono-D-glucono-1,5-lactone + H2O -> H+ + 6-phospho-D-gluconate in the cytoplasm. 6-phosphogluconolactonase, encoded by SOL4 or SOL3.
- NADP(+) + 6-phospho-D-gluconate -> NADPH + CO2 + D-ribulose 5-phosphate in the cytoplasm. phosphogluconate dehydrogenase, encoded by GND2 or GND1.
- D-ribulose 5-phosphate -> H+ + 2-hydroxy-3-oxobutyl phosphate + formate in the cytoplasm. 3,4-dihydroxy-2-butanone-4-phosphate synthase, encoded by RIB3.
- 2-hydroxy-3-oxobutyl phosphate + 5-amino-6-(D-ribitylamino)uracil -> 2 H2O + phosphate + 6,7-dimethyl-8-(1-D-ribityl)lumazine in the cytoplasm. riboflavin synthase, encoded by RIB4.
- 2 6,7-dimethyl-8-(1-D-ribityl)lumazine -> riboflavin + 5-amino-6-(D-ribitylamino)uracil in the cytoplasm. riboflavin synthase, encoded by RIB5.
- 0.325 L-glycine + 0.519 glycogen + 0.239 L-lysine + 0.0429 L-cysteine + 0.172 L-asparagine + 0.357 L-alanine + 0.075 L-histidine + 0.05 CMP + 0.114 L-phenylalanine + 0.00243 dGMP + 0.067 UMP + 0.172 L-isoleucine + 0.051 GMP + 0.00243 dCMP + 0.0234 trehalose + 0.05 L-methionine + 0.051 AMP + 0.257 L-valine + 1.14 (1->3)-beta-D-glucan + 0.197 L-threonine + 0.25 L-leucine + 0.172 L-aspartate + 0.254 L-serine + 0.129 L-proline + 59.3 ATP + 0.268 L-glutamine + 59.3 H2O + 0.0009 riboflavin + 0.028 L-tryptophan + 0.02 sulphate + 0.0965 L-tyrosine + lipid + 0.00359 dAMP + 0.821 mannan + 0.00359 dTMP + 0.268 L-glutamate + 0.136 L-arginine -> 58.7 H+ + 59.3 ADP + biomass + 59.3 phosphate in the cytoplasm. yeast 5 biomass pseudoreaction, no gene assigned. Closed in the default model.
- riboflavin + ATP -> FMN + H+ + ADP in the cytoplasm. riboflavin kinase, encoded by FMN1.
- FMN + H+ + ATP -> diphosphate + FAD in the cytoplasm. FMN adenylyltransferase, encoded by FAD1.
- FMN + NADH + H+ -> FMNH2 + NAD in the cytoplasm. FMN reductase, encoded by LOT6.
- NADPH + FMN + H+ -> NADP(+) + FMNH2 in the cytoplasm. FMN reductase, encoded by LOT6.
- NADP(+) + prephenate -> NADPH + 3-(4-hydroxyphenyl)pyruvate + CO2 in the cytoplasm. prephenate dehydrogenase (NADP), encoded by TYR1.
- 3-(4-hydroxyphenyl)pyruvate + L-glutamate <-> 2-oxoglutarate + L-tyrosine in the cytoplasm. tyrosine transaminase, encoded by ARO8.
- 2-oxoglutarate + L-valine <-> 3-methyl-2-oxobutanoate + L-glutamate in the cytoplasm. valine transaminase, encoded by BAT2.
- 3-methyl-2-oxobutanoate + H+ -> isobutyraldehyde + CO2 in the cytoplasm. 3-methyl-2-oxobutanoate decarboxylase, encoded by (PDC5 or PDC6) or PDC1.
- NADPH + H+ + isobutyraldehyde -> NADP(+) + isobutanol in the cytoplasm. aldehyde dehydrogenase (isobutyl alcohol, NADP), encoded by ADH7 or ADH6.
- NADH + H+ + isobutyraldehyde -> isobutanol + NAD in the cytoplasm. aldehyde dehydrogenase (isobutyl alcohol, NAD), encoded by (ADH1 or ADH5) or SFA1.
- acetyl-CoA + 3-methyl-2-oxobutanoate + H2O -> H+ + 2-isopropylmalate + CoA in the cytoplasm. 2-isopropylmalate synthase, encoded by LEU9 or LEU4.
- 2-isopropylmaleic acid + H2O <-> 2-isopropylmalate in the cytoplasm. 2-isopropylmalate hydratase, encoded by LEU1.
- THF + ATP + L-glutamate <-> H+ + ADP + phosphate + 5,6,7,8-tetrahydrofolyl-L-glutamic acid in the cytoplasm. tetrahydrofolate:L-glutamate gamma-ligase (ADP-forming), encoded by MET7 or RMA1.
- H+ + L-glutamate -> gamma-aminobutyrate + CO2 in the cytoplasm. glutamate decarboxylase, encoded by GAD1.